One subsystem of Peptoniphilus_7 (cgj-tang/MAMBO_MCMC_run), a genome-scale metabolic model of an organism or community that the file does not name: 47 reactions and 29 genes.
The model file names no subsystems; reactions are grouped by the subsystem or pathway that their identifiers have in BiGG, VMH, KEGG or MetaCyc, so a group may be only a fragment of its pathway.

- ATP + trdrd => H2O + dATP + trdox in the cytosol_0. Ribonucleotide reductase: ATP (EC 1.17.4.2), encoded by kb|g.3437.peg.1657.
- 10-Formyltetrahydrofolate + AICAR <=> Tetrahydrofolate + FAICAR in the cytosol_0. 10-Formyltetrahydrofolate:5'-phosphoribosyl-5-amino-4- (EC 2.1.2.3), encoded by (kb|g.3437.peg.1831) and (kb|g.3437.peg.1831).
- 10-Formyltetrahydrofolate + GAR <=> H+ + Tetrahydrofolate + N-Formyl-GAR in the cytosol_0. 10-Formyltetrahydrofolate:5'-phosphoribosylglycinamide (EC 2.1.2.2), encoded by kb|g.3437.peg.1067.
- H2O + ATP + L-Glutamine + N-Formyl-GAR => ADP + Phosphate + L-Glutamate + H+ + 5'-Phosphoribosylformylglycinamidine in the cytosol_0. 5'-Phosphoribosylformylglycinamide:L-glutamine amido-ligase (EC 6.3.5.3), encoded by unknown gene and (kb|g.3437.peg.283) and (kb|g.3437.peg.283).
- ATP + 5'-Phosphoribosylformylglycinamidine <=> ADP + Phosphate + H+ + AIR in the cytosol_0. 2-(Formamido)-N1-(5-phosphoribosyl)acetamidine cyclo-ligase (EC 6.3.3.1), encoded by kb|g.3437.peg.1202.
- H2O + IMP <=> FAICAR in the cytosol_0. IMP 1,2-hydrolase (decyclizing) (EC 2.1.2.3, 3.5.4.10), encoded by (kb|g.3437.peg.1831) and (kb|g.3437.peg.1831).
- ATP + GTP <=> AMP + Guanosine 5'-triphosphate,3'-diphosphate in the cytosol_0. ATP:GTP 3'-pyrophosphotransferase (EC 2.7.6.5), encoded by kb|g.3437.peg.818.
- ADP + trdrd => H2O + dADP + trdox in the cytosol_0. Ribonucleotide reductase: ADP (EC 1.17.4.1), encoded by (kb|g.3437.peg.493) or (kb|g.3437.peg.625).
- ATP + dAMP <=> ADP + dADP in the cytosol_0. ATP:AMP phosphotransferase (EC 2.7.4.11, 2.7.4.3), encoded by kb|g.3437.peg.943.
- H2O + dAMP <=> Phosphate + H+ + Deoxyadenosine in the cytosol_0. 2'-Deoxyadenosine 5'-monophosphate phosphohydrolase (EC 3.1.3.5), encoded by kb|g.3437.peg.78.
- Phosphate + H+ + Deoxyadenosine <=> Adenine + deoxyribose-1-phosphate in the cytosol_0. Deoxyadenosine:orthophosphate ribosyltransferase (EC 2.4.2.1), encoded by (kb|g.3437.peg.802) or (kb|g.3437.peg.1929) or (kb|g.3437.peg.769).
- Phosphate + H+ + Adenosine <=> Adenine + Ribose 1-phosphate in the cytosol_0. Adenosine:orthophosphate ribosyltransferase (EC 2.4.2.1), encoded by (kb|g.3437.peg.802) or (kb|g.3437.peg.1929) or (kb|g.3437.peg.769).
- H2O + Adenosine <=> D-Ribose + Adenine in the cytosol_0. Adenosine ribohydrolase (EC 3.2.2.1, 3.2.2.7, 3.2.2.8), encoded by kb|g.3437.peg.1532.
- H2O + Inosine <=> D-Ribose + HYXN in the cytosol_0. Inosine ribohydrolase (EC 3.2.2.1, 3.2.2.2, 3.2.2.8), encoded by kb|g.3437.peg.1532.
- H2O + Guanosine <=> D-Ribose + Guanine in the cytosol_0. Guanosine ribohydrolase (EC 3.2.2.1, 3.2.2.8), encoded by kb|g.3437.peg.1532.
- H2O + Xanthosine <=> D-Ribose + XAN in the cytosol_0. Xanthosine ribohydrolase (EC 3.2.2.1, 3.2.2.8), encoded by kb|g.3437.peg.1532.
- Phosphate + H+ + Xanthosine <=> XAN + Ribose 1-phosphate in the cytosol_0. Xanthosine:orthophosphate ribosyltransferase (EC 2.4.2.-, 2.4.2.1), encoded by (kb|g.3437.peg.802) or (kb|g.3437.peg.1929) or (kb|g.3437.peg.769).
- PRPP + XAN => PPi + XMP in the cytosol_0. XMP:pyrophosphate phosphoribosyltransferase (EC 2.4.2.22, 2.4.2.8), encoded by ((kb|g.3437.peg.229) or (kb|g.3437.peg.477)) or (kb|g.3437.peg.1873).
- H2O + ATP + L-Glutamine + XMP => PPi + AMP + L-Glutamate + H+ + GMP in the cytosol_0. Xanthosine-5'-phosphate:L-glutamine amido-ligase (AMP-forming) (EC 6.3.5.2), encoded by kb|g.3437.peg.1130.
- ATP + GMP <=> ADP + GDP in the cytosol_0. ATP:(d)GMP phosphotransferase (EC 2.7.4.8), encoded by (kb|g.3437.peg.95) or (kb|g.3437.peg.1822).
- H2O + GMP => Phosphate + H+ + Guanosine in the cytosol_0. Guanosine 5'-monophosphate phosphohydrolase (EC 3.1.3.5), encoded by kb|g.3437.peg.78.
- Phosphate + H+ + Guanosine <=> Guanine + Ribose 1-phosphate in the cytosol_0. guanosine:orthophosphate ribosyltransferase (EC 2.4.2.1, 2.4.2.15), encoded by (kb|g.3437.peg.802) or (kb|g.3437.peg.1929) or (kb|g.3437.peg.769).
- Phosphate + H+ + Deoxyguanosine <=> Guanine + deoxyribose-1-phosphate in the cytosol_0. Deoxyguanosine:orthophosphate ribosyltransferase (EC 2.4.2.1, 2.4.2.4), encoded by (kb|g.3437.peg.802) or (kb|g.3437.peg.1929) or (kb|g.3437.peg.769).
- PRPP + Guanine => PPi + GMP in the cytosol_0. GMP:pyrophosphate phosphoribosyltransferase (EC 2.4.2.22, 2.4.2.7, 2.4.2.8), encoded by (kb|g.3437.peg.229) or (kb|g.3437.peg.477).
- Phosphate + H+ + Deoxyinosine <=> HYXN + deoxyribose-1-phosphate in the cytosol_0. Deoxyinosine:orthophosphate ribosyltransferase (EC 2.4.2.1, 2.4.2.4), encoded by (kb|g.3437.peg.802) or (kb|g.3437.peg.1929) or (kb|g.3437.peg.769).
- PRPP + HYXN => PPi + IMP in the cytosol_0. IMP:pyrophosphate phosphoribosyltransferase (EC 2.4.2.8), encoded by (kb|g.3437.peg.229) or (kb|g.3437.peg.477).
- H2O + NAD + IMP <=> NADH + H+ + XMP in the cytosol_0. IMP:NAD+ oxidoreductase (EC 1.1.1.205), encoded by kb|g.3437.peg.624.
- H2O + XMP => Phosphate + H+ + Xanthosine in the cytosol_0. Xanthosine 5'-phosphate phosphohydrolase (EC 3.1.3.5), encoded by kb|g.3437.peg.78.
- H2O + IMP => Phosphate + H+ + Inosine in the cytosol_0. Inosine 5'-monophosphate phosphohydrolase (EC 3.1.3.5, 3.1.3.99), encoded by kb|g.3437.peg.78.
- Phosphate + H+ + Inosine <=> HYXN + Ribose 1-phosphate in the cytosol_0. inosine:orthophosphate ribosyltransferase (EC 2.4.2.1, 2.4.2.15), encoded by (kb|g.3437.peg.802) or (kb|g.3437.peg.1929) or (kb|g.3437.peg.769).
- PRPP + Adenine => PPi + AMP in the cytosol_0. AMP:pyrophosphate phosphoribosyltransferase (EC 2.4.2.7, 2.4.2.8), encoded by kb|g.3437.peg.1909.
- ATP + L-Aspartate + 5'-Phosphoribosyl-4-carboxy-5-aminoimidazole => ADP + Phosphate + 2 H+ + SAICAR in the cytosol_0. 1-(5-Phosphoribosyl)-5-amino-4-carboxyimidazole:L-aspartate ligase (EC 6.3.2.6), encoded by kb|g.3437.peg.1286.
- H2O + ADPribose => AMP + ribose-5-phosphate in the cytosol_0. ADPribose ribophosphohydrolase (EC 3.6.1.-, 3.6.1.13, 3.6.1.21), encoded by kb|g.3437.peg.900.
- GTP + trdrd => H2O + dGTP + trdox in the cytosol_0. Ribonucleotide reductase: GTP (EC 1.17.4.2), encoded by kb|g.3437.peg.1657.
- H2O + dGTP <=> H+ + Deoxyguanosine + Triphosphate in the cytosol_0. dGTP triphosphohydrolase (EC 3.1.5.1), encoded by kb|g.3437.peg.1293.
- H2O + L-Glutamine + PRPP => PPi + L-Glutamate + 5-Phosphoribosylamine in the cytosol_0. 5-Phosphoribosylamine:pyrophosphate phosphoribosyltransferase (EC 2.4.2.14), encoded by kb|g.3437.peg.1837.
- ATP + AMP <=> 2 ADP in the cytosol_0. ATP:AMP phosphotransferase (EC 2.7.4.3), encoded by kb|g.3437.peg.943.
- H+ + 5'-Phosphoribosyl-4-carboxy-5-aminoimidazole => CO2 + AIR in the cytosol_0. 1-(5-Phospho-D-ribosyl)-5-amino-4-imidazolecarboxylate carboxy-lyase (EC 4.1.1.21), encoded by kb|g.3437.peg.1572.
- GDP + trdrd => H2O + dGDP + trdox in the cytosol_0. Ribonucleotide reductase: GDP (EC 1.17.4.1), encoded by (kb|g.3437.peg.493) or (kb|g.3437.peg.625).
- ATP + dGMP <=> ADP + dGDP in the cytosol_0. ATP:(d)GMP phosphotransferase (EC 2.7.4.12, 2.7.4.8), encoded by (kb|g.3437.peg.95) or (kb|g.3437.peg.1822).
- ATP => PPi + cAMP in the cytosol_0. ATP pyrophosphate-lyase (cyclizing) (EC 4.6.1.1), encoded by kb|g.3437.peg.771.
- H2O + dGMP => Phosphate + H+ + Deoxyguanosine in the cytosol_0. 2'-Deoxyguanosine 5'-monophosphate phosphohydrolase (EC 3.1.3.5), encoded by kb|g.3437.peg.78.
- H2O + AMP => Phosphate + H+ + Adenosine in the cytosol_0. Adenosine 5'-monophosphate phosphohydrolase (EC 3.1.3.5), encoded by kb|g.3437.peg.78.
- ATP + CO2 + NH3 <=> ADP + H+ + Carbamoylphosphate in the cytosol_0. ATP:carbamate phosphotransferase (EC 2.7.2.2), encoded by kb|g.3437.peg.1506.
- H2O + ATP => ADP + Phosphate + H+ in the cytosol_0. ATP phosphohydrolase (protein-secreting) (EC 3.6.1.15, 3.6.1.3, 3.6.1.5), encoded by unknown gene.
- H+ + 5-Hydroxy-2-oxo-4-ureido-2,5-dihydro-1H-imidazole-5-carboxylate => CO2 + (R)-Allantoin in the cytosol_0. rxn04457, encoded by unknown gene.
- H+ + 5-Hydroxy-2-oxo-4-ureido-2,5-dihydro-1H-imidazole-5-carboxylate => CO2 + Allantoin in the cytosol_0. rxn04456 (EC 4.1.1.-), encoded by unknown gene.

Genes: kb|g.3437.peg.1202, kb|g.3437.peg.802, kb|g.3437.peg.1929, kb|g.3437.peg.769, kb|g.3437.peg.1657, kb|g.3437.peg.1831, kb|g.3437.peg.229, kb|g.3437.peg.477, kb|g.3437.peg.818, kb|g.3437.peg.493, kb|g.3437.peg.625, kb|g.3437.peg.943, kb|g.3437.peg.78, kb|g.3437.peg.95, kb|g.3437.peg.1822, kb|g.3437.peg.1286, kb|g.3437.peg.283, kb|g.3437.peg.1532, kb|g.3437.peg.900, kb|g.3437.peg.1130, kb|g.3437.peg.1837, kb|g.3437.peg.624, kb|g.3437.peg.1572, kb|g.3437.peg.1909, kb|g.3437.peg.771, kb|g.3437.peg.1067, kb|g.3437.peg.1293, kb|g.3437.peg.1873, kb|g.3437.peg.1506

Subsystem: Purine metabolism